One subsystem of Lreu_draft_3_refined_part03 (Lactobacillus_reuteri_MM41A_GEM), a genome-scale metabolic model of Limosilactobacillus reuteri: 16 reactions and 25 genes.
The model file names no subsystems; reactions are grouped by the subsystem or pathway that their identifiers have in BiGG, VMH, KEGG or MetaCyc, so a group may be only a fragment of its pathway.

reaction | equation | compartment | EC | gene rule | PMID
Aspartate kinase | L-Aspartate + ATP ⇌ 4-Phospho-L-aspartate + ADP | cytosol | 2.7.2.4 | lp_0979_missing or MBLCLPDI_00693 | -
Aspartate-semialdehyde dehydrogenase | L-Aspartate 4-semialdehyde + NADP+ + Phosphate ⇌ 4-Phospho-L-aspartate + H+ + NADPH | cytosol | 1.2.1.11 | MBLCLPDI_00700 or lp_1346_missing | -
L-allo-threonine dehydrogenase | L-Allo-threonine + NADP+ ⇌ L-2-Amino-3-oxobutanoate + H+ + NADPH | cytosol | 1.1.1.381 | MBLCLPDI_00742 | -
L-2-amino-3-oxobutanoate decarboxylation (spontaneous) | L-2-Amino-3-oxobutanoate + H+ → Aminoacetone + CO2 | cytosol | 1.1.1.381 | - | -
Aminopropanol dehydrogenase reversible | Aminoacetone + H+ + NADH ⇌ 1-Aminopropan-2-ol + NAD+ | cytosol | 1.1.1.75, 2.3.1.37 | MBLCLPDI_02000 | -
Homoserine dehydrogenase (NADPH) | L-Homoserine + NADP+ ⇌ L-Aspartate 4-semialdehyde + H+ + NADPH | cytosol | 1.1.1.3 | LLMG_RS06750_missing | -
Dihydrodipicolinate synthase | L-Aspartate 4-semialdehyde + Pyruvate → 2,3-Dihydrodipicolinate + 2 H2O + H+ | cytosol | - | MBLCLPDI_00697 or lp_2685_missing | -
Dihydrodipicolinate reductase (NADPH) | 2,3-Dihydrodipicolinate + H+ + NADPH → NADP+ + 2,3,4,5-Tetrahydrodipicolinate | cytosol | 1.3.1.26 | MBLCLPDI_00698 | -
tetrahydropicolinate succinylase | H2O + Succinyl-CoA + 2,3,4,5-Tetrahydrodipicolinate → CoA + N-Succinyl-2-L-amino-6-oxoheptanedioate | cytosol | 2.3.1.117 | MBLCLPDI_00695 | -
Succinyldiaminopimelate transaminase | 2-Oxoglutarate + N-Succinyl-LL-2,6-diaminoheptanedioate ⇌ L-Glutamate + N-Succinyl-2-L-amino-6-oxoheptanedioate | cytosol | 2.6.1.17 | b2662_missing or MBLCLPDI_00215 or b3359_missing or b1748_missing or b0907_missing or MBLCLPDI_00378 | -
succinyl-diaminopimelate desuccinylase | H2O + N-Succinyl-LL-2,6-diaminoheptanedioate → LL-2,6-Diaminoheptanedioate + Succinate | cytosol | 3.5.1.18 | MBLCLPDI_00206 or MBLCLPDI_00408 or MBLCLPDI_00408 or lp_1923_missing | -
diaminopimelate epimerase | LL-2,6-Diaminoheptanedioate ⇌ Meso-2,6-Diaminoheptanedioate | cytosol | 5.1.1.7 | MBLCLPDI_00692 | -
Diaminopimelate decarboxylase | Meso-2,6-Diaminoheptanedioate + H+ → CO2 + L-Lysine | cytosol | 4.1.1.20 | MBLCLPDI_00694 | -
lysine decarboxylase | H+ + L-Lysine → 1,5-Diaminopentane + CO2 | cytosol | 4.1.1.18 | MBLCLPDI_01544 | -
Threonine aldolase | L-Threonine → Acetaldehyde + Glycine | cytosol | 4.1.2.48, 4.1.2.5 | MBLCLPDI_00504 or b0870_missing | -
L-allo-Threonine Aldolase | L-Allo-threonine → Acetaldehyde + Glycine | cytosol | - | MBLCLPDI_00504 or b0870_missing | -

Genes: MBLCLPDI_02000, MBLCLPDI_00700, lp_1346_missing, lp_0979_missing, MBLCLPDI_00693, MBLCLPDI_00742, MBLCLPDI_00694, MBLCLPDI_00692, MBLCLPDI_00698, MBLCLPDI_00697, lp_2685_missing, LLMG_RS06750_missing, MBLCLPDI_01544, MBLCLPDI_00206, MBLCLPDI_00408, lp_1923_missing, b2662_missing, MBLCLPDI_00215, b3359_missing, b1748_missing, b0907_missing, MBLCLPDI_00378, MBLCLPDI_00695, MBLCLPDI_00504, b0870_missing

Subsystem: Threonine and Lysine Metabolism